NAD/NADP-NADH/NADPH mitochondrial interconversion (yeast) in Pseudomonas putida KT2440
Subsystem of RA7 (SystemsBioinformatics/pub-data), a genome-scale metabolic model of Pseudomonas putida KT2440. It holds 4 reactions and 4 genes.

1. NADH:ubiquinone oxidoreductase;NADH:ubiquinone oxidoreductase (internal);NADH:ubiquinone oxidoreductase 1 (external);NADH:ubiquinone oxidoreductase 2 (external), EC 1.6.5.9
   NADH + H+ + UQ → NAD+ + UQH2  (system)
   Genes: PP_0626

2. aldehyde dehydrogenase;4-trimethylaminobutyraldehyde dehydrogenase;aldehyde:NAD+ oxidoreductase, EC 1.2.1.3
   Aldehydes + NAD+ + H2O → Carboxylates + NADH + 2 H+  (system)
   Genes: PP_5120 or PP_5372

3. aldehyde:NADP+ oxidoreductase;aldehyde dehydrogenase, EC 1.2.1.4
   Aldehydes + NADP+ + H2O → Carboxylates + NADPH + 2 H+  (system)
   Genes: PP_5372

4. NAD kinase;NAD(+) kinase, EC 2.7.1.23
   ATP + NAD+ → ADP + NADP+ + H+  (system)
   Genes: PP_2012

Genes: PP_0626, PP_5120, PP_5372, PP_2012